# Nitrogen cycle - Gimibacter soli
KEGG pathway gso01310
Organism: Gimibacter soli (Prokaryotes > Bacteria > Alphaproteobacteria > Gimibacter)
Projected from a reference pathway through KEGG orthologs, so not all of it need apply to this organism.
Class: Pathway map

[Assimilatory nitrate reduction, nitrate => ammonia (module M00531, complete in this genome)]
1. Nitrate => Nitrite. Nitrite + Acceptor + H2O <=> Nitrate + Reduced acceptor (R00798, EC 1.7.99.-). Catalysed by nitrate reductase / nitrite oxidoreductase, alpha subunit: PH603_07255; nitrate reductase / nitrite oxidoreductase, beta subunit: narH (PH603_07260); assimilatory nitrate reductase catalytic subunit: PH603_12540; nitrate reductase gamma subunit: narI (PH603_07270).
2. Nitrite => Ammonia. Ammonia + 3 NAD+ + 2 H2O <=> Nitrite + 3 NADH + 3 H+ (R00787, EC 1.7.1.4). Catalysed by nitrite reductase [NAD(P)H] small subunit: nirD (PH603_12535); nitrite reductase [NAD(P)H] large subunit: nirB (PH603_12530). Alternatively: Ammonia + 3 NADP+ + 2 H2O <=> Nitrite + 3 NADPH + 3 H+ (R00789, EC 1.7.1.4). Catalysed by nitrite reductase [NAD(P)H] small subunit: nirD; nitrite reductase [NAD(P)H] large subunit: nirB.

[Further reactions]
  Nitrate => Nitrite. Nitrate + Hydroquinone <=> Nitrite + Quinone + H2O (R09497, EC 1.7.5.1). Catalysed by nitrate reductase / nitrite oxidoreductase, alpha subunit: PH603_07255; nitrate reductase / nitrite oxidoreductase, beta subunit: narH; nitrate reductase gamma subunit: narI.

[Modules complete in this genome]
  Assimilatory nitrate reduction, nitrate => ammonia (M00531)
